A KEGG organism pathway
Organism: Streptomyces sp. HP-A2021 (Prokaryotes > Bacteria > Actinomycetota > Streptomyces)
The steps and any description are KEGG's general ones. This genome's genes are matched to them by orthology.
Only part of this genome's gene assignments is listed here.

[Reactions]
  Homogentisate => 4-Maleylacetoacetate. Homogentisate + Oxygen <=> 4-Maleylacetoacetate (R02519, EC 1.13.11.5). Catalysed by homogentisate 1,2-dioxygenase: hmgA (MQE23_34930).
  4-Fumarylacetoacetate => Fumarate + Acetoacetate. Acetoacetate + Fumarate <=> 4-Fumarylacetoacetate + H2O (R01364, EC 3.7.1.2). Catalysed by fumarylacetoacetase: fahA (MQE23_18535).

This pathway is Styrene degradation - Streptomyces sp. HP-A2021.
KEGG pathway sthp00643
Class: Metabolism > Xenobiotics biodegradation and metabolism
